A KEGG organism pathway
Organism: Thermococcus onnurineus (Prokaryotes > Archaea > Methanobacteriota > Thermococcus)
Projected from a reference pathway through KEGG orthologs, so not all of it need apply to this organism.

Reactions:
  Pyruvate => (S)-2-Acetolactate. (S)-2-Acetolactate + CO2 <=> 2 Pyruvate (R00226, EC 2.2.1.6). Catalysed by acetolactate synthase I/III small subunit: TON_1325.
  2-Oxobutanoate => (S)-2-Aceto-2-hydroxybutanoate. Pyruvate + 2-Oxobutanoate <=> (S)-2-Aceto-2-hydroxybutanoate + CO2 (R08648, EC 2.2.1.6). Catalysed by acetolactate synthase I/III small subunit: TON_1325.
  N-Acetylornithine => L-Ornithine. N-Acetylornithine + H2O <=> Acetate + L-Ornithine (R00669, EC 3.5.1.16). Catalysed by acetylornithine deacetylase: TON_0938.
  2-Oxoglutarate <=> L-Glutamate. L-Alanine + 2-Oxoglutarate <=> Pyruvate + L-Glutamate (R00258, EC 2.6.1.2). Catalysed by alanine-synthesizing transaminase: TON_0231.
  Links 2-Oxoglutarate + L-Phenylalanine and L-Glutamate + Phenylpyruvate. L-Phenylalanine + 2-Oxoglutarate <=> Phenylpyruvate + L-Glutamate (R00694, EC 2.6.1.1). Catalysed by aspartate aminotransferase: TON_1141, TON_1259.
  Links 2-Oxoglutarate + L-Tyrosine and L-Glutamate + 3-(4-Hydroxyphenyl)pyruvate. L-Tyrosine + 2-Oxoglutarate <=> 3-(4-Hydroxyphenyl)pyruvate + L-Glutamate (R00734, EC 2.6.1.1). Catalysed by aspartate aminotransferase: TON_1141, TON_1259.
  2-Oxoglutarate => Succinyl-CoA. 2 Reduced ferredoxin + Succinyl-CoA + CO2 + 2 H+ <=> 2 Oxidized ferredoxin + 2-Oxoglutarate + CoA (R01197, EC 1.2.7.11, 1.2.7.3). Catalysed by 2-oxoglutarate/2-oxoacid ferredoxin oxidoreductase subunit alpha: TON_0584, TON_0587, TON_0860; 2-oxoglutarate/2-oxoacid ferredoxin oxidoreductase subunit beta: TON_0583, TON_0586, TON_0861; 2-oxoglutarate ferredoxin oxidoreductase subunit delta: TON_0588; 2-oxoglutarate ferredoxin oxidoreductase subunit gamma: TON_0582, TON_0585.
  2-Oxoadipate <=> L-2-Aminoadipate. L-2-Aminoadipate + 2-Oxoglutarate <=> 2-Oxoadipate + L-Glutamate (R01939, EC 2.6.1.39). Catalysed by 2-aminoadipate transaminase: TON_0946, TON_1295.
  Pyruvate => Acetyl-CoA. 2 Reduced ferredoxin + Acetyl-CoA + CO2 + 2 H+ <=> 2 Oxidized ferredoxin + Pyruvate + CoA (R01196, EC 1.2.7.1, 1.2.7.11). Catalysed by pyruvate ferredoxin oxidoreductase alpha subunit: TON_1481; pyruvate ferredoxin oxidoreductase beta subunit: TON_1482; pyruvate ferredoxin oxidoreductase delta subunit: TON_1480; 2-oxoglutarate/2-oxoacid ferredoxin oxidoreductase subunit alpha: TON_0584, TON_0587, TON_0860; 2-oxoglutarate/2-oxoacid ferredoxin oxidoreductase subunit beta: TON_0583, TON_0586, TON_0861; 2-oxoisovalerate/pyruvate ferredoxin oxidoreductase gamma subunit: TON_1476.
  3-Methyl-2-oxobutanoic acid => 2-Methylpropanoyl-CoA. 3-Methyl-2-oxobutanoic acid + CoA + 2 Oxidized ferredoxin <=> 2-Methylpropanoyl-CoA + CO2 + 2 Reduced ferredoxin + H+ (R07160, EC 1.2.7.7). Catalysed by 2-oxoisovalerate ferredoxin oxidoreductase alpha subunit: TON_1478; 2-oxoisovalerate ferredoxin oxidoreductase beta subunit: TON_1479; 2-oxoisovalerate ferredoxin oxidoreductase delta subunit: TON_1477; 2-oxoisovalerate/pyruvate ferredoxin oxidoreductase gamma subunit: TON_1476.
  2-Oxobutanoate => Propanoyl-CoA. 2 Oxidized ferredoxin + 2-Oxobutanoate + CoA <=> 2 Reduced ferredoxin + Propanoyl-CoA + CO2 + 2 H+ (R01199, EC 1.2.7.1). Catalysed by pyruvate ferredoxin oxidoreductase alpha subunit: TON_1481; pyruvate ferredoxin oxidoreductase beta subunit: TON_1482; pyruvate ferredoxin oxidoreductase delta subunit: TON_1480; 2-oxoisovalerate/pyruvate ferredoxin oxidoreductase gamma subunit: TON_1476.
  (S)-3-Methyl-2-oxopentanoic acid => (S)-2-Methylbutanoyl-CoA. (S)-3-Methyl-2-oxopentanoic acid + CoA + 2 Oxidized ferredoxin <=> (S)-2-Methylbutanoyl-CoA + CO2 + 2 Reduced ferredoxin + H+ (R08567, EC 1.2.7.7). Catalysed by 2-oxoisovalerate ferredoxin oxidoreductase alpha subunit: TON_1478; 2-oxoisovalerate ferredoxin oxidoreductase beta subunit: TON_1479; 2-oxoisovalerate ferredoxin oxidoreductase delta subunit: TON_1477; 2-oxoisovalerate/pyruvate ferredoxin oxidoreductase gamma subunit: TON_1476.
  Oxaloacetate <=> L-Aspartate. L-Aspartate + 2-Oxoglutarate <=> Oxaloacetate + L-Glutamate (R00355, EC 2.6.1.1). Catalysed by aspartate aminotransferase: TON_1141, TON_1259.
  4-Methyl-2-oxopentanoate => 3-Methylbutanoyl-CoA. 4-Methyl-2-oxopentanoate + CoA + 2 Oxidized ferredoxin <=> 3-Methylbutanoyl-CoA + CO2 + 2 Reduced ferredoxin + H+ (R08566, EC 1.2.7.7). Catalysed by 2-oxoisovalerate ferredoxin oxidoreductase alpha subunit: TON_1478; 2-oxoisovalerate ferredoxin oxidoreductase beta subunit: TON_1479; 2-oxoisovalerate ferredoxin oxidoreductase delta subunit: TON_1477; 2-oxoisovalerate/pyruvate ferredoxin oxidoreductase gamma subunit: TON_1476.
  L-Alanine <=> Pyruvate. L-Alanine + Glyoxylate <=> Pyruvate + Glycine (R00369, EC 2.6.1.-). Catalysed by 2-aminoadipate transaminase: TON_0946, TON_1295; glyoxylate aminotransferase: TON_0231.

This pathway is 2-Oxocarboxylic acid metabolism - Thermococcus onnurineus.
KEGG pathway ton01210
Class: Pathway map

2-Oxocarboxylic acids, also called 2-oxo acids and alpha-keto acids, are the most elementary set of metabolites that includes pyruvate (2-oxopropanoate), 2-oxobutanoate, oxaloacetate (2-oxosuccinate) and 2-oxoglutarate. This diagram illustrates the architecture of chain extension and modification reaction modules for 2-oxocarboxylic acids. The chain extension module RM001 is a tricarboxylic pathway where acetyl-CoA derived carbon is used to extend the chain length by one. The chain modification modules RM002 (including RM032) and RM033, together with a reductive amination step (RC00006 or RC00036), generate basic and branched-chain amino acids, respectively. The modification module RM030 is used in the biosynthesis of glucosinolates, a class of plant secondary metabolites, for conversion to oxime followed by addition of thio-glucose moiety. Furthermore, the chain extension from 2-oxoadipate to 2-oxosuberate is followed by coenzyme B biosynthesis in methonogenic archaea.

Modules complete in this genome:
  Pyruvate oxidation, pyruvate => acetyl-CoA (M00307)

Related pathways:
  Citrate cycle (TCA cycle); Arginine biosynthesis; Alanine, aspartate and glutamate metabolism; Glycine, serine and threonine metabolism; Cysteine and methionine metabolism; Valine, leucine and isoleucine biosynthesis; Lysine biosynthesis; Lysine degradation; Pyruvate metabolism; Propanoate metabolism; Methane metabolism
